pcSecPichia (edkerk/pcSecYeastSpecies): Transport, Peroxisomal
Organism: Komagataella phaffii GS115
27 reactions.
The model file names no subsystems; reactions are grouped by the subsystem or pathway that their identifiers have in BiGG, VMH, KEGG or MetaCyc, so a group may be only a fragment of its pathway.

reaction | equation | compartment | EC | gene rule | PMID
34HPPt2p: 3-(4-hydroxyphenyl)pyruvate peroxisomal transport via proton symport | H+ [cytoplasm] + 3-(4-Hydroxyphenyl)pyruvate [cytoplasm] ⇌ H+ [peroxisome] + 3-(4-Hydroxyphenyl)pyruvate [peroxisome] | several | - | - | -
4H2OGLTtp: 4-hydroxy-2-oxoglutarate peroxisomal transport via diffusion | 4-Hydroxy-2-oxoglutarate [cytoplasm] ⇌ 4-Hydroxy-2-oxoglutarate [peroxisome] | several | - | - | -
ACRNtp: acetylcarnitine transport out of peroxisome | O-Acetylcarnitine [peroxisome] → O-Acetylcarnitine [cytoplasm] | several | - | - | -
ACtp: acetate transport, peroxisomal | Acetate [cytoplasm] ⇌ Acetate [peroxisome] | several | - | - | -
AKGtp: AKG transporter, peroxisome | 2-Oxoglutarate [cytoplasm] ⇌ 2-Oxoglutarate [peroxisome] | several | - | - | -
CO2tp: CO2 peroxisomal transport | CO2 [cytoplasm] ⇌ CO2 [peroxisome] | several | - | - | -
CRNtp: carnitine transport into peroxsiome | Carnitine [cytoplasm] → Carnitine [peroxisome] | several | - | - | -
CYSTtp: cystathione peroxisomal transport | L-Cystathionine [cytoplasm] ⇌ L-Cystathionine [peroxisome] | several | - | - | -
E4HGLUtp: L-erythro-4-hydroxyglutamate peroxisomal transport via diffusion | L-erythro-4-Hydroxyglutamate [cytoplasm] ⇌ L-erythro-4-Hydroxyglutamate [peroxisome] | several | - | - | -
FA100tp: fatty acid peroxisomal transport | Decanoate [cytoplasm] → Decanoate [peroxisome] | several | - | - | -
FA120tp: fatty acid peroxisomal transport | Dodecanoate [cytoplasm] → Dodecanoate [peroxisome] | several | - | - | -
FA80tp: fatty acid peroxisomal transport | octanoate [cytoplasm] → octanoate [peroxisome] | several | - | - | -
GLXtp: glyoxylate transport, peroxisomal | Glyoxylate [cytoplasm] ⇌ Glyoxylate [peroxisome] | several | - | - | -
HCYSt2p: Homocysteine peroxisomal transport via proton symport | H+ [cytoplasm] + L-Homocysteine [cytoplasm] ⇌ H+ [peroxisome] + L-Homocysteine [peroxisome] | several | - | - | -
NMNt2p: NMN peroxisomal transport via proton symport | H+ [cytoplasm] + Nicotinamide D-ribonucleotide [cytoplasm] ⇌ H+ [peroxisome] + Nicotinamide D-ribonucleotide [peroxisome] | several | - | - | -
PIt2p: phosphate peroxisomal transport via proton symport | H+ [cytoplasm] + Phosphate [cytoplasm] ⇌ H+ [peroxisome] + Phosphate [peroxisome] | several | - | - | -
TRDOXtp: oxidized thioredoxin peroxisomal transport via diffusion | Oxidized thioredoxin [cytoplasm] ⇌ Oxidized thioredoxin [peroxisome] | several | - | - | -
TRDRDtp: reduced thioredoxin peroxisomal transport via diffusion | Reduced thioredoxin [cytoplasm] ⇌ Reduced thioredoxin [peroxisome] | several | - | - | -
COAtp: coenzyme A transport, peroxisomal | CoA [cytoplasm] ⇌ CoA [peroxisome] | several | - | - | -
PPItx: Diphosphate transporter, peroxisome | Diphosphate [peroxisome] ⇌ Diphosphate [cytoplasm] | several | - | - | -
ASPGLUtp: aspartate-glutamate peroxisomal shuttle | L-Aspartate [cytoplasm] + L-Glutamate [peroxisome] ⇌ L-Glutamate [cytoplasm] + L-Aspartate [peroxisome] | several | - | - | -
CRNCARtp: carnitine-acetylcarnitine carrier, peroxisomal | Carnitine [cytoplasm] + O-Acetylcarnitine [peroxisome] → O-Acetylcarnitine [cytoplasm] + Carnitine [peroxisome] | several | - | - | -
NH4tp: ammonia peroxisomal transport | Ammonium [cytoplasm] ⇌ Ammonium [peroxisome] | several | - | - | -
H2Otp: H2O transport, peroxisomal | H2O [cytoplasm] ⇌ H2O [peroxisome] | several | - | - | -
CITtap: citrate/malate antiport into peroxisome | L-Malate [cytoplasm] + Citrate [peroxisome] ⇌ L-Malate [peroxisome] + Citrate [cytoplasm] | several | - | - | -
CITtcp: citrate/isocitrate antiport into peroxisome | Isocitrate [peroxisome] + Citrate [cytoplasm] ⇌ Isocitrate [cytoplasm] + Citrate [peroxisome] | several | - | - | -
MALOAAtp: malate/oxaloacetate shuttle | Oxaloacetate [cytoplasm] + L-Malate [peroxisome] ⇌ L-Malate [cytoplasm] + Oxaloacetate [peroxisome] | several | - | - | -